Alanine, aspartate and glutamate metabolism in an organism or community that the file does not name
Subsystem of Model Exported from COBRA Toolbox (emilpaulitz/PCM), a genome-scale metabolic model of an organism or community that the file does not name. It holds 17 reactions and 39 genes.

- alpha-Ketoglutarate, 2-Oxoglutarate + L-Alanine <=> Pyruvate + Glutamate in the chloroplast. L-alanine:2-oxoglutarate aminotransferase (EC 2.6.1.2), encoded by lcl_OU466857.2_prot_CAH2033708.1_320 or lcl_OU466857.2_prot_CAH2037195.1_2560 or lcl_OU466861.1_prot_CAH2066594.1_2286 or lcl_OU466861.1_prot_CAH2066915.1_2445.
- Oxaloacetate + L-Alanine <=> Pyruvate + Aspartate in the chloroplast. Asp aminotransferase (EC 2.6.1.12), encoded by lcl_OU466862.2_prot_CAH2072353.1_2481 or lcl_OU466862.2_prot_CAH2073037.1_3102.
- H2O, water + O2, oxygen + Aspartate => Ammonia + Hydrogen peroxide + Oxaloacetate in the chloroplast. L-Aspartic acid:oxygen oxidoreductase (deaminating) (EC 1.4.3.16), encoded by TAV2_LOCUS21097 or lcl_OU466862.2_prot_CAH2072735.1_2863.
- Adenosine 5-triphosphate + Aspartate + L-Citrulline => Diphosphate, Pyrophosphate + Adenosine 5-monophosphate + N-(L-Arginino)succinate in the chloroplast. L-Citrulline:L-aspartate ligase (AMP-forming) (EC 6.3.4.5), no gene assigned.
- Diphosphate, Pyrophosphate + Glutamate + 5-phospho-beta-D-ribosylaminium <=> H2O, water + Glutamine + 5-Phosphoribosyl 1-pyrophosphate in the chloroplast. 5-phosphoribosylamine:diphosphate phospho-alpha-D-ribosyltransferase (glutamate-amidating) (EC 2.4.2.14), no gene assigned.
- H2O, water + Glutamine => Ammonia + Glutamate in the chloroplast. L-glutamine amidohydrolase (EC 1.4.7.1, 2.6.1.85, 6.3.4.2, 6.3.5.5), encoded by TAV2_LOCUS13637 or TAV2_LOCUS17076 or TAV2_LOCUS21425 or lcl_OU466860.2_prot_CAH2058563.1_589 or lcl_OU466860.2_prot_CAH2060218.1_1776 or lcl_OU466862.2_prot_CAH2074213.1_3686.
- Glutamine + D-Fructose 6-phosphate <=> Glutamate + H+, proton + D-Glucosamine 6-phosphate in the chloroplast. L-glutamine:D-fructose-6-phosphate isomerase (deaminating); (EC 2.6.1.16), encoded by Potri.019G054500. Evidence and GPR from Uniprot or BRENDA
- alpha-Ketoglutarate, 2-Oxoglutarate + H+, proton + 4-Aminobutanoate <=> Glutamate + Succinate semialdehyde in the chloroplast. 4-aminobutanoate:2-oxoglutarate aminotransferase (EC 2.6.1.19), encoded by Potri.016G018500 or Potri.006G020900. Evidence and GPR from Uniprot or BRENDA
- Glutamate + H+, proton => CO2, carbon dioxide + 4-Aminobutanoate in the chloroplast. L-glutamate 1-carboxy-lyase (4-aminobutanoate-forming) (EC 4.1.1.15), encoded by Potri.T059300 or Potri.010G100500 or Potri.T059200 or Potri.008G141100 or Potri.004G075300 or Potri.004G075200 or Potri.012G039000. Evidence and GPR from Uniprot or BRENDA
- H2O, water + 2 Adenosine 5-triphosphate + CO2, carbon dioxide + Ammonia => 2 Adenosine 5-diphosphate + Orthophosphate + 3 H+, proton + Carbamoyl phosphate in the chloroplast. carbon-dioxide:ammonia ligase (ADP-forming,carbamate-phosphorylating) (EC 6.3.4.16), encoded by lcl_OU466857.2_prot_CAH2034399.1_853. Imported from aragem model, gpr from Uniprot
- N-(L-Arginino)succinate <=> L-Arginine + 2 H+, proton + Fumarate in the chloroplast. 2-(Nomega-L-arginino)succinate arginine-lyase (fumarate-forming) (EC 4.3.2.1), encoded by lcl_OU466862.2_prot_CAH2073151.1_3160.
- Aspartate + H+, proton => D-Aspartate in the chloroplast. aspartate racemase (EC 5.1.1.13), encoded by Potri.003G061800. Evidence and GPR from Uniprot or BRENDA
- H2O, water + Nicotinamide adenine dinucleotide + Succinate semialdehyde => Nicotinamide adenine dinucleotide - reduced + H+, proton + Succinate in the chloroplast. succinate-semialdehyde:NAD+ oxidoreductase (EC 1.2.1.16, 1.2.1.24), encoded by Potri.016G102000 or Potri.010G174000 or Potri.008G081900. Evidence and GPR from Uniprot or BRENDA
- 2 H2O, water + Nicotinamide adenine dinucleotide + (S)-1-pyrroline-5-carboxylate => Nicotinamide adenine dinucleotide - reduced + Glutamate + H+, proton in the chloroplast. (S)-1-pyrroline-5-carboxylate:NAD+ oxidoreductase (EC 1.2.1.88), encoded by lcl_OU466858.1_prot_CAH2043826.1_426.
- H2O, water + Adenosine 5-triphosphate + Aspartate + Glutamine => Diphosphate, Pyrophosphate + Adenosine 5-monophosphate + Glutamate + H+, proton + L-Asparagine in the chloroplast. L-aspartate:L-glutamine amido-ligase (AMP-forming) (EC 6.3.5.4), no gene assigned.
- H2O, water + L-Asparagine => Ammonia + Aspartate in the chloroplast. L-asparagine amidohydrolase (EC 3.5.1.1, 3.5.1.38, 3.5.5.4), encoded by Potri.004G199600 or Potri.006G207700 or Potri.009G161001 or Potri.016G074200 or Potri.002G122900 or Potri.014G080600 or Potri.012G063400 or Potri.014G022900. Evidence and GPR from Uniprot or BRENDA
- adenylo-succinate => Adenosine 5-monophosphate + Fumarate in the chloroplast. N6-(1,2-dicarboxyethyl)AMP AMP-lyase (fumarate-forming) (EC 4.3.2.2), no gene assigned.